Path2Models BMID000000142655: Lysine degradation
Organism: Bacillus amyloliquefaciens subsp. plantarum YAU B9601-Y2
8 reactions and 10 genes.
The model assigns no subsystems; reactions are grouped by the KEGG pathway of their KEGG reaction, so a group may be only a fragment of its pathway. Arrows are two-way because the pipeline did not curate directions.

- H(+) + NADH(2-) + acetoacetyl-CoA(4-) ⇌ (S)-3-hydroxybutanoyl-CoA(4-) + NAD(+) in the intracellular. (S)-3-Hydroxybutanoyl-CoA:NAD+ oxidoreductase (EC 1.1.1.157, 1.1.1.211, 1.1.1.35), encoded by BANAU_3183 or BANAU_2396. KEGG R01975.
- H2O + crotonoyl-CoA(4-) ⇌ (S)-3-hydroxybutanoyl-CoA(4-) in the intracellular. (S)-3-Hydroxybutanoyl-CoA hydro-lyase (EC 4.2.1.-, 4.2.1.116, 4.2.1.17, 4.2.1.55), encoded by BANAU_2775. KEGG R03026.
- CoA + acetoacetyl-CoA(4-) ⇌ 2 acetyl-CoA(4-) in the intracellular. Acetyl-CoA:acetyl-CoA C-acetyltransferase (EC 2.3.1.16, 2.3.1.9), encoded by BANAU_0957 or BANAU_2397. KEGG R00238.
- 2-oxoglutarate + L-2-aminoadipate ⇌ 2-oxoadipate(2-) + L-glutamate in the intracellular. L-2-aminoadipate:2-oxoglutarate aminotransferase (EC 2.6.1.39), encoded by BANAU_3322. KEGG R01939.
- 2 H(+) + 2-oxoadipate(2-) + Enzyme N6-(lipoyl)lysine ⇌ CO(2) + [Dihydrolipoyllysine-residue succinyltransferase] S-glutaryldihydrolipoyllysine in the intracellular. 2-Oxoadipate:lipoamde 2-oxidoreductase(decarboxylating and acceptor-succinylating) (EC 1.2.4.2), encoded by BANAU_2036. KEGG R01940.
- dihydrolipoylprotein + glutaryl-CoA(5-) ⇌ CoA + [Dihydrolipoyllysine-residue succinyltransferase] S-glutaryldihydrolipoyllysine in the intracellular. Glutaryl-CoA:dihydrolipoamide S-succinyltransferase (EC 2.3.1.61), encoded by BANAU_2035. KEGG R02571.
- a 2-oxocarboxylate + D-lysinium(1+) ⇌ a D-amino acid + 6-amino-2-oxohexanoic acid zwitterion in the intracellular. D-Lysine:2-oxocarboxylate aminotransferase (EC 2.6.1.21), encoded by BANAU_0894. KEGG R02851.
- H2O + N(6)-hydroxy-L-lysine zwitterion + NADP(+) ⇌ dioxygen + NADPH + L-lysinium(1+) in the intracellular. L-lysine,NADPH:oxygen oxidoreductase (6-hydroxylating) (EC 1.14.13.59), encoded by BANAU_0911. KEGG R00448.

Genes: BANAU_3183, BANAU_2396, BANAU_2775, BANAU_0957, BANAU_2397, BANAU_3322, BANAU_0894, BANAU_2036, BANAU_0911, BANAU_2035